One subsystem of Gut microbiome atlas model msp_0777, a genome-scale metabolic model of Clostridiales bacterium RUG303 & RUG439 & RUG453 / Firmicutes bacterium CAG:129 (metagenomic species pangenome msp_0777): 4 reactions.
The model file names no subsystems; reactions are grouped by the subsystem or pathway that their identifiers have in BiGG, VMH, KEGG or MetaCyc, so a group may be only a fragment of its pathway.

- ATP + L-Glutamate + Tetrahydrofolate => ADP + Phosphate + H+ + THF-L-glutamate in the cytosol. Tetrahydrofolate:L-glutamate gamma-ligase (ADP-forming) (EC 6.3.2.17), no gene assigned.
- ATP + L-Glutamate + Dihydropteroate => ADP + Phosphate + H+ + Dihydrofolate in the cytosol. 7,8-dihydropteroate:L-glutamate ligase (ADP-forming) (EC 6.3.2.12, 6.3.2.17), no gene assigned.
- 3 H2O + 7,8-Dihydroneopterin 3'-triphosphate => 3 Phosphate + 3 H+ + Dihydroneopterin in the cytosol. 2-Amino-4-hydroxy-6-(erythro-1,2,3-trihydroxypropyl) (EC 3.1.3.1), no gene assigned.
- ADC => Pyruvate + H+ + ABEE in the cytosol. 4-amino-4-deoxychorismate pyruvate-lyase (EC 4.1.3.38), no gene assigned.

Subsystem: Folate biosynthesis